Methionine and cysteine metabolism in Lactobacillus equicursoris DSM 19284
Subsystem of AGORA2 Lactobacillus equicursoris DSM 19284, a genome-scale metabolic model of Lactobacillus equicursoris DSM 19284, version 2.01. It holds 18 reactions and 12 genes.
Reactions are grouped by the subsystem they have in other AGORA2 strains.

1. O-Acetyl-L-homoserine acetate-lyase, EC 2.5.1.49
   O-Acetyl-L-homoserine + Reduced thioredoxin + thiosulfate(2-) ⇌ Acetate + H+ + L-homocysteine + Sulfite + Oxidized thioredoxin  (cytoplasm)
   Genes: BN147_RS01635

2. cysteine synthase (Thiosulfate), EC 2.5.1.47
   O-Acetyl-L-serine + Reduced thioredoxin + thiosulfate(2-) ⇌ Acetate + L-cysteine + H+ + Sulfite + Oxidized thioredoxin  (cytoplasm)
   Genes: BN147_RS04435

3. Cysteine Desulfhydrase, EC 4.4.1.1
   L-cysteine + H2O → Hydrogen sulfide + Ammonium + Pyruvate  (cytoplasm)
   Genes: BN147_RS00605

4. O-acetylhomoserine (thiol)-lyase, EC 2.5.1.49
   O-Acetyl-L-homoserine + Hydrogen sulfide → Acetate + H+ + L-homocysteine  (cytoplasm)
   Genes: BN147_RS01635

5. Adenosylhomocysteinase, EC 3.3.1.1
   S-Adenosyl-L-homocysteine + H2O ⇌ Adenosine + L-homocysteine  (cytoplasm)
   Genes: BN147_RS03725

6. homocysteine S-methyltransferase, EC 2.1.1.10
   S-Adenosyl-L-methionine + L-homocysteine → S-Adenosyl-L-homocysteine + H+ + L-methionine  (cytoplasm)
   Genes: BN147_RS06650

7. S-adenosylhomocysteine nucleosidase reversible, EC 3.2.2.9
   S-Adenosyl-L-homocysteine + H2O ⇌ Adenine + S-Ribosyl-L-homocysteine  (cytoplasm)
   Genes: BN147_RS04310 and BN147_RS04310

8. S-ribosylhomocysteine cleavage enzyme, EC 4.4.1.21
   S-Ribosyl-L-homocysteine → 4,5-dihydroxy-2,3-pentanedione + L-homocysteine  (cytoplasm)
   Genes: BN147_RS03555

9. Homocysteine Methyltransferase, EC 2.1.1.10
   L-homocysteine + S-Methyl-L-methionine → H+ + 2 L-methionine  (cytoplasm)
   Genes: BN147_RS06650

10. Methionine Adenosyltransferase, EC 2.5.1.6
   ATP + H2O + L-methionine → S-Adenosyl-L-methionine + phosphate + Diphosphate  (cytoplasm)
   Genes: BN147_RS07090

11. L-methionine-S-oxide reductase, reversible, EC 1.8.4.13, 1.8.4.14
   L-Methionine Sulfoxide + Reduced thioredoxin ⇌ H2O + L-methionine + Oxidized thioredoxin  (cytoplasm)
   Genes: BN147_RS05845

12. cysteine synthase, EC 2.5.1.47
   O-Acetyl-L-serine + Hydrogen sulfide → Acetate + L-cysteine + H+  (cytoplasm)
   Genes: BN147_RS04435

13. O-Acetyl-L-homoserine succinate-lyase (adding cysteine), EC 2.5.1.48
   O-Acetyl-L-homoserine + L-cysteine → Acetate + L-cystathionine + H+  (cytoplasm)
   Genes: BN147_RS00600

14. cystathionine b-lyase, EC 4.4.1.8
   L-cystathionine + H2O → L-homocysteine + Ammonium + Pyruvate  (cytoplasm)
   Genes: BN147_RS00605

15. O-succinylhomoserine lyase reversible, EC 4.2.99.9
   L-cysteine + O-Succinyl-L-homoserine ⇌ L-cystathionine + H+ + Succinate  (cytoplasm)
   Genes: BN147_RS00600

16. O-succinylhomoserine lyase (H2S), irreversible, EC 4.2.99.9
   Hydrogen sulfide + O-Succinyl-L-homoserine → H+ + L-homocysteine + Succinate  (cytoplasm)
   Genes: BN147_RS01635

17. homoserine O-succinyltransferase, EC 2.3.1.46
   L-homoserine + Succinyl-CoA → CoA + O-Succinyl-L-homoserine  (cytoplasm)
   Genes: BN147_RS04440 or BN147_RS02995

18. O-succinylhomoserine lyase (elimination)
   H2O + O-Succinyl-L-homoserine → 2-Oxobutanoate + H+ + Ammonium + Succinate  (cytoplasm)
   Genes: BN147_RS00600

Genes: BN147_RS03725, BN147_RS04310, BN147_RS01635, BN147_RS00605, BN147_RS04435, BN147_RS06650, BN147_RS04440, BN147_RS02995, BN147_RS07090, BN147_RS00600, BN147_RS05845, BN147_RS03555